Murein Biosynthesis in Corynebacterium argentoratense DSM 44202
Subsystem of EMBL GEMs Corynebacterium argentoratense DSM 44202, a genome-scale metabolic model of Corynebacterium argentoratense DSM 44202. It holds 3 reactions and 2 genes.
The model file names no subsystems; reactions are grouped by the subsystem or pathway that their identifiers have in BiGG, VMH, KEGG or MetaCyc, so a group may be only a fragment of its pathway.

1. Murein polymerizing transglycosylase (MPTG)
   2 Undecaprenyl-diphospho-N-acetylmuramoyl-(N-acetylglucosamine)-L-ala-D-glu-meso-2,6-diaminopimeloyl-D-ala-D-ala [cytosol] -> 2 H+ [cytosol] + 2 Undecaprenyl diphosphate [cytosol] + Two linked disacharide pentapeptide murein units (uncrosslinked, middle of chain) [periplasm]
   Genes: WP_021012390.1

2. Murein D,D-carboxypeptidase (murein5p5p) (periplasm) (MDDCP3pp), EC 3.4.16.4
   H2O + Two linked disacharide pentapeptide murein units (uncrosslinked, middle of chain) -> D-Alanine + Two linked disacharide pentapeptide and tetrapeptide murein units (uncrosslinked, middle of chain)  (periplasm)
   Genes: dacB

3. Murein D,D-carboxypeptidase (murein5p4p) (periplasm) (MDDCP4pp), EC 3.4.16.4
   H2O + Two linked disacharide pentapeptide and tetrapeptide murein units (uncrosslinked, middle of chain) -> D-Alanine + Two linked disacharide tetrapeptide murein units (uncrosslinked, middle of chain)  (periplasm)
   Genes: dacB